Oxidative Phosphorylation in an organism or community that the file does not name
Subsystem of JX_bin_15_pep (JianfengLiu1/Biohydrogen_GEMs_iMeta), a genome-scale metabolic model of an organism or community that the file does not name. It holds 6 reactions and 2 genes.
The model file names no subsystems; reactions are grouped by the subsystem or pathway that their identifiers have in BiGG, VMH, KEGG or MetaCyc, so a group may be only a fragment of its pathway.

1. ATP synthase (four protons for one ATP) (periplasm), EC 3.6.3.14
   ADP [cytosol] + 4 H+ [periplasm] + Phosphate [cytosol] <-> ATP [cytosol] + H2O [cytosol] + 3 H+ [cytosol]
   MetaNetX MNXR96136

2. Calcium transport via ABC system, EC 3.6.3.8
   ATP [cytosol] + Calcium [extracellular space] + H2O [cytosol] -> ADP [cytosol] + Calcium [cytosol] + H+ [cytosol] + Phosphate [cytosol]
   Genes: JX_bin_15_GM000282
   Rhea 18105, 18106; MetaNetX MNXR96434

3. Thioredoxin reductase (NADPH), EC 1.6.4.5, 1.8.1.9
   H+ + Nicotinamide adenine dinucleotide phosphate - reduced + Oxidized thioredoxin -> Nicotinamide adenine dinucleotide phosphate + Reduced thioredoxin  (cytosol)
   Genes: JX_bin_15_GM000327
   KEGG R02016; MetaNetX MNXR104766

4. Cytochrome oxidase bo3 (ubiquinol-8: 2.5 protons)
   Ubiquinol-8 [cytosol] + 2.5 H+ [cytosol] + 0.5 O2 [cytosol] -> Ubiquinone-8 [cytosol] + H2O [cytosol] + 2.5 H+ [extracellular space]

5. Cytochrome oxidase bd (menaquinol-8: 2 protons) (periplasm)
   2 H+ [cytosol] + Menaquinol 8 [cytosol] + 0.5 O2 [cytosol] -> H2O [cytosol] + 2 H+ [periplasm] + Menaquinone 8 [cytosol]
   MetaNetX MNXR97032

6. NADH dehydrogenase (menaquinone-8 & 3 protons) (periplasm), EC 1.6.5.3
   4 H+ [cytosol] + Menaquinone 8 [cytosol] + Nicotinamide adenine dinucleotide - reduced [cytosol] -> 3 H+ [periplasm] + Menaquinol 8 [cytosol] + Nicotinamide adenine dinucleotide [cytosol]

Genes: JX_bin_15_GM000282, JX_bin_15_GM000327